# DNA replication - Enterobacter hormaechei CAV1176
KEGG pathway ehm03030
Organism: Enterobacter hormaechei CAV1176 (Prokaryotes > Bacteria > Enterobacteria > Enterobacter)
Derived from the reference map by orthology, which does not show that the pathway is active here.
Class: Genetic Information Processing > Replication and repair

A complex network of interacting proteins and enzymes is required for DNA replication. Generally, DNA replication follows a multistep enzymatic pathway. At the DNA replication fork, a DNA helicase (DnaB or MCM complex) precedes the DNA synthetic machinery and unwinds the duplex parental DNA in cooperation with the SSB or RPA. On the leading strand, replication occurs continuously in a 5 to 3 direction, whereas on the lagging strand, DNA replication occurs discontinuously by synthesis and joining of short Okazaki fragments. In prokaryotes, the leading strand replication apparatus consists of a DNA polymerase (pol III core), a sliding clamp (beta), and a clamp loader (gamma delta complex). The DNA primase (DnaG) is needed to form RNA primers. Normally, during replication of the lagging-strand DNA template, an RNA primer is removed either by an RNase H or by the 5 to 3 exonuclease activity of DNA pol I, and the DNA ligase joins the Okazaki fragments. In eukaryotes, three DNA polymerases (alpha, delta, and epsilon) have been identified. DNA primase forms a permanent complex with DNA polymerase alpha. PCNA and RFC function as a clamp and a clamp loader. FEN 1 and RNase H1 remove the RNA from the Okazaki fragments and DNA ligase I joins the DNA.

## Genes
AB284_12220: DNA polymerase III subunit theta [K02345; EC 2.7.7.7]
AB284_20655: DNA polymerase III subunit epsilon [K02342; EC 2.7.7.7]
dnaE (AB284_20815): DNA polymerase III subunit alpha [K02337; EC 2.7.7.7]
AB284_19750: DNA polymerase III subunits gamma and tau [K02343; EC 2.7.7.7]
AB284_16690: DNA polymerase III subunit delta' [K02341; EC 2.7.7.7]
holA (AB284_18895): DNA polymerase III subunit delta [K02340; EC 2.7.7.7]
AB284_21830: DNA polymerase III subunit psi [K02344; EC 2.7.7.7]
AB284_05265: DNA polymerase III subunit chi [K02339; EC 2.7.7.7]
AB284_02490: DNA polymerase III subunit beta [K02338; EC 2.7.7.7]
AB284_23540: DNA helicase [K02314; EC 5.6.2.3]
dnaG (AB284_06150): DNA primase [K02316; EC 2.7.7.101]
AB284_23505: single-stranded DNA-binding protein [K03111]
AB284_20660: ribonuclease H [K03469; EC 3.1.26.4]
rnhB (AB284_20820): ribonuclease HII [K03470; EC 3.1.26.4]
AB284_04425: DNA polymerase I [K02335; EC 2.7.7.7]
ligB (AB284_01530): NAD-dependent DNA ligase LigB [K01972; EC 6.5.1.2]
ligA (AB284_09640): NAD-dependent DNA ligase LigA [K01972; EC 6.5.1.2]
